# Metabolic pathways - Pseudarthrobacter psychrotolerans (part 4 of 7)
KEGG pathway psey01100
Organism: Pseudarthrobacter psychrotolerans (Prokaryotes > Bacteria > Actinomycetota > Pseudarthrobacter)
Projected from a reference pathway through KEGG orthologs, so not all of it need apply to this organism.

[Isoleucine biosynthesis, pyruvate => 2-oxobutanoate (module M00535, partly present)]
2. (R)-2-Methylmalate <=> 2-Methylmaleate. (R)-2-Methylmalate <=> 2-Methylmaleate + H2O (R03896, EC 4.2.1.35). Catalysed by 3-isopropylmalate/(R)-2-methylmalate dehydratase large subunit: leuC; 3-isopropylmalate/(R)-2-methylmalate dehydratase small subunit: leuD.
3. 2-Methylmaleate <=> D-erythro-3-Methylmalate. 2-Methylmaleate + H2O <=> D-erythro-3-Methylmalate (R03898, EC 4.2.1.35). Catalysed by 3-isopropylmalate/(R)-2-methylmalate dehydratase large subunit: leuC; 3-isopropylmalate/(R)-2-methylmalate dehydratase small subunit: leuD.
4. D-erythro-3-Methylmalate <=> 2-Oxobutanoate. 2-Oxobutanoate + CO2 + NADH + H+ <=> D-erythro-3-Methylmalate + NAD+ (R00994, EC 1.1.1.85). Catalysed by 3-isopropylmalate dehydrogenase: GU243_06660.

[Catechol ortho-cleavage, catechol => 3-oxoadipate (module M00568, partly present)]
1. Catechol <=> cis,cis-Muconate. Catechol + Oxygen <=> cis,cis-Muconate (R00817, EC 1.13.11.1). Catalysed by catechol 1,2-dioxygenase: catA (GU243_07185).
2. cis,cis-Muconate <=> (S)-5-Oxo-2,5-dihydrofuran-2-acetate. Reaction R06989. No gene is listed for this step.
3. (S)-5-Oxo-2,5-dihydrofuran-2-acetate <=> 2-Oxo-2,3-dihydrofuran-5-acetate (R06990, EC 5.3.3.4). Catalysed by muconolactone D-isomerase: catC (GU243_14200).
4. 2-Oxo-2,3-dihydrofuran-5-acetate <=> 3-Oxoadipate. 2-Oxo-2,3-dihydrofuran-5-acetate + H2O <=> 3-Oxoadipate (R02991, EC 3.1.1.24). Catalysed by 3-oxoadipate enol-lactonase: GU243_16330.

[Molybdenum cofactor biosynthesis, GTP => molybdenum cofactor (module M00880, partly present)]
1. GTP <=> (8S)-3',8-Cyclo-7,8-dihydroguanosine 5'-triphosphate. GTP + S-Adenosyl-L-methionine + Reduced acceptor <=> (8S)-3',8-Cyclo-7,8-dihydroguanosine 5'-triphosphate + 5'-Deoxyadenosine + L-Methionine + Acceptor (R09394, EC 4.1.99.22). Catalysed by GTP 3',8-cyclase: moaA (GU243_01585).
2. (8S)-3',8-Cyclo-7,8-dihydroguanosine 5'-triphosphate <=> Precursor Z. (8S)-3',8-Cyclo-7,8-dihydroguanosine 5'-triphosphate + H2O <=> Precursor Z + Diphosphate (R11372, EC 4.6.1.17). Catalysed by cyclic pyranopterin monophosphate synthase: moaC (GU243_01600).
3. Precursor Z <=> Molybdopterin. Precursor Z + 2 Thiocarboxy-[sulfur-carrier protein] <=> Molybdopterin + 2 Sulfur-carrier protein (R09395, EC 2.8.1.12). Catalysed by molybdopterin synthase catalytic subunit: GU243_01610.
4. Molybdopterin <=> Adenylated molybdopterin. Reaction R09726. No gene is listed for this step.
5. Adenylated molybdopterin <=> Molybdoenzyme molybdenum cofactor. Reaction R09735. No gene is listed for this step.

[Guanine ribonucleotide degradation, GMP => Urate (module M00959, partly present)]
1. GMP <=> Guanosine. GMP + H2O <=> Guanosine + Orthophosphate (R01227, EC 3.1.3.5). Catalysed by 5'-nucleotidase: GU243_18960.
2. Guanosine <=> Guanine. Guanosine + Orthophosphate <=> Guanine + alpha-D-Ribose 1-phosphate (R02147, EC 2.4.2.1). Catalysed by purine-nucleoside phosphorylase: GU243_22845; purine-nucleoside/S-methyl-5'-thioadenosine phosphorylase / adenosine deaminase: GU243_02280.
3. Guanine <=> Xanthine. Guanine + H2O <=> Xanthine + Ammonia (R01676, EC 3.5.4.3). Catalysed by guanine deaminase: GU243_01500, GU243_13005.
4. Xanthine <=> Urate. Reaction R02103 or R02107. No gene is listed for this step.

[Thiamine salvage pathway, HMP/HET => TMP (module M00899, partly present)]
1. 5-(2-Hydroxyethyl)-4-methylthiazole <=> 4-Methyl-5-(2-phosphooxyethyl)thiazole. Reaction R04448. No gene is listed for this step.
2. New starting compound: 4-Amino-5-hydroxymethyl-2-methylpyrimidine <=> 4-Amino-2-methyl-5-(phosphooxymethyl)pyrimidine. ATP + 4-Amino-5-hydroxymethyl-2-methylpyrimidine <=> ADP + 4-Amino-2-methyl-5-(phosphooxymethyl)pyrimidine (R03471, EC 2.7.1.49). Catalysed by hydroxymethylpyrimidine/phosphomethylpyrimidine kinase: thiD.
3. 4-Amino-2-methyl-5-(phosphooxymethyl)pyrimidine <=> 4-Amino-5-hydroxymethyl-2-methylpyrimidine diphosphate. Reaction R04509 (thiD), as in step 7 of module M00895.
4. 4-Amino-5-hydroxymethyl-2-methylpyrimidine diphosphate + 4-Methyl-5-(2-phosphooxyethyl)thiazole <=> Thiamin monophosphate. 4-Amino-5-hydroxymethyl-2-methylpyrimidine diphosphate + 4-Methyl-5-(2-phosphooxyethyl)thiazole <=> Diphosphate + Thiamin monophosphate (R03223, EC 2.5.1.3). Catalysed by thiamine-phosphate pyrophosphorylase: GU243_08015.

[Galactofuranan biosynthesis, decaprenyl phosphate + UDP-GlcNAc (+ dTDP-Rha/UDP-Galf) => GL-5 (module M00888, partly present)]
1. Decaprenol phosphate + UDP-N-acetyl-D-glucosamine <=> GlcNAc-pyrophosphoryldecaprenol. UDP-N-acetyl-D-glucosamine + Decaprenol phosphate <=> UMP + GlcNAc-pyrophosphoryldecaprenol (R12075, EC 2.7.8.35). Catalysed by UDP-GlcNAc:undecaprenyl-phosphate/decaprenyl-phosphate GlcNAc-1-phosphate transferase: GU243_07085.
2. GlcNAc-pyrophosphoryldecaprenol + dTDP-L-rhamnose <=> Rhamnosyl-N-acetyl-glucosaminyl-decaprenyl diphosphate. Reaction R12077. No gene is listed for this step.
3. Rhamnosyl-N-acetyl-glucosaminyl-decaprenyl diphosphate + UDP-alpha-D-galactofuranose <=> Glycolipid 3. UDP-alpha-D-galactofuranose + Rhamnosyl-N-acetyl-glucosaminyl-decaprenyl diphosphate <=> UDP + Glycolipid 3 (R12078, EC 2.4.1.287). Catalysed by rhamnopyranosyl-N-acetylglucosaminyl-diphospho-decaprenol beta-1,3/1,4-galactofuranosyltransferase: GU243_07090.
4. Glycolipid 3 <=> Glycolipid 4. UDP-alpha-D-galactofuranose + Glycolipid 3 <=> UDP + Glycolipid 4 (R12079, EC 2.4.1.287). Catalysed by rhamnopyranosyl-N-acetylglucosaminyl-diphospho-decaprenol beta-1,3/1,4-galactofuranosyltransferase: GU243_07090.
5. Glycolipid 4 <=> Glycolipid 5. Reaction R12080. No gene is listed for this step.

[Methionine degradation (module M00035, partly present)]
1. L-Methionine <=> S-Adenosyl-L-methionine. Reaction R00177. No gene is listed for this step.
2. S-Adenosyl-L-methionine <=> S-Adenosyl-L-homocysteine. S-Adenosyl-L-methionine + DNA cytosine <=> S-Adenosyl-L-homocysteine + 5-Methylcytosine in DNA (R04858, EC 2.1.1.37). Catalysed by DNA (cytosine-5)-methyltransferase 1: dcm (GU243_08265).
3. S-Adenosyl-L-homocysteine <=> L-Homocysteine. S-Adenosyl-L-homocysteine + H2O <=> Adenosine + L-Homocysteine (R00192, EC 3.13.2.1). Catalysed by adenosylhomocysteinase: GU243_22630.
4. L-Serine + L-Homocysteine <=> L-Cystathionine. Reaction R01290. No gene is listed for this step.

[Glycogen degradation, glycogen => glucose-6P (module M00855, partly present)]
1. Starch <=> D-Glucose 1-phosphate. Starch + Orthophosphate <=> Amylose + D-Glucose 1-phosphate (R02111, EC 2.4.1.1). Catalysed by glycogen phosphorylase: glgP (GU243_20115); glycogen debranching enzyme: glgX (GU243_20100).
2. D-Glucose 1-phosphate <=> D-Glucose 6-phosphate (R08639, EC 5.4.2.2). Catalysed by phosphoglucomutase: GU243_17445.

[GDP-Man biosynthesis, Man => GDP-Man (module M01015, partly present)]
1. D-Mannose <=> D-Mannose 6-phosphate. Reaction R01326. No gene is listed for this step.
2. D-Mannose 6-phosphate <=> D-Mannose 1-phosphate (R01818, EC 5.4.2.8). Catalysed by phosphomannomutase: GU243_19860, GU243_22835.
3. D-Mannose 1-phosphate <=> GDP-mannose. GTP + D-Mannose 1-phosphate <=> Diphosphate + GDP-mannose (R00885, EC 2.7.7.13). Catalysed by mannose-1-phosphate guanylyltransferase: GU243_22305.

[Further reactions]
- Acetoacetyl-[acp] <=> (3R)-3-Hydroxybutanoyl-[acyl-carrier protein]. (3R)-3-Hydroxybutanoyl-[acyl-carrier protein] + NADP+ <=> Acetoacetyl-[acp] + NADPH + H+ (R04533, EC 1.1.1.100). Catalysed by 3-oxoacyl-[acyl-carrier protein] reductase: GU243_04430, GU243_04535, GU243_13590, GU243_22070.
- Butyryl-[acp] + Malonyl-[acyl-carrier protein] <=> 3-Oxohexanoyl-[acp]. Butyryl-[acp] + Malonyl-[acyl-carrier protein] <=> 3-Oxohexanoyl-[acp] + CO2 + Acyl-carrier protein (R04952, EC 2.3.1.179). Catalysed by 3-oxoacyl-[acyl-carrier-protein] synthase II: GU243_06375, GU243_17820.
- 3-Oxohexanoyl-[acp] <=> (3R)-3-Hydroxyhexanoyl-[acyl-carrier protein]. (3R)-3-Hydroxyhexanoyl-[acyl-carrier protein] + NADP+ <=> 3-Oxohexanoyl-[acp] + NADPH + H+ (R04953, EC 1.1.1.100). Catalysed by 3-oxoacyl-[acyl-carrier protein] reductase: GU243_04430, GU243_04535, GU243_13590, GU243_22070.
- Hexanoyl-[acp] + Malonyl-[acyl-carrier protein] <=> 3-Oxooctanoyl-[acp]. Hexanoyl-[acp] + Malonyl-[acyl-carrier protein] <=> 3-Oxooctanoyl-[acp] + CO2 + Acyl-carrier protein (R04957, EC 2.3.1.179). Catalysed by 3-oxoacyl-[acyl-carrier-protein] synthase II: GU243_06375, GU243_17820.
- 3-Oxooctanoyl-[acp] <=> (3R)-3-Hydroxyoctanoyl-[acyl-carrier protein]. (3R)-3-Hydroxyoctanoyl-[acyl-carrier protein] + NADP+ <=> 3-Oxooctanoyl-[acp] + NADPH + H+ (R04536, EC 1.1.1.100). Catalysed by 3-oxoacyl-[acyl-carrier protein] reductase: GU243_04430, GU243_04535, GU243_13590, GU243_22070.
- Octanoyl-[acp] + Malonyl-[acyl-carrier protein] <=> 3-Oxodecanoyl-[acp]. Octanoyl-[acp] + Malonyl-[acyl-carrier protein] <=> 3-Oxodecanoyl-[acp] + CO2 + Acyl-carrier protein (R04960, EC 2.3.1.179). Catalysed by 3-oxoacyl-[acyl-carrier-protein] synthase II: GU243_06375, GU243_17820.
- 3-Oxodecanoyl-[acp] <=> (3R)-3-Hydroxydecanoyl-[acyl-carrier protein]. (3R)-3-Hydroxydecanoyl-[acyl-carrier protein] + NADP+ <=> 3-Oxodecanoyl-[acp] + NADPH (R04534, EC 1.1.1.100). Catalysed by 3-oxoacyl-[acyl-carrier protein] reductase: GU243_04430, GU243_04535, GU243_13590, GU243_22070.
- Decanoyl-[acp] + Malonyl-[acyl-carrier protein] <=> 3-Oxododecanoyl-[acp]. Decanoyl-[acp] + Malonyl-[acyl-carrier protein] <=> 3-Oxododecanoyl-[acp] + CO2 + Acyl-carrier protein (R04963, EC 2.3.1.179). Catalysed by 3-oxoacyl-[acyl-carrier-protein] synthase II: GU243_06375, GU243_17820.
- 3-Oxododecanoyl-[acp] <=> (3R)-3-Hydroxydodecanoyl-[acyl-carrier protein]. (3R)-3-Hydroxydodecanoyl-[acyl-carrier protein] + NADP+ <=> 3-Oxododecanoyl-[acp] + NADPH + H+ (R04964, EC 1.1.1.100). Catalysed by 3-oxoacyl-[acyl-carrier protein] reductase: GU243_04430, GU243_04535, GU243_13590, GU243_22070.
- Dodecanoyl-[acyl-carrier protein] + Malonyl-[acyl-carrier protein] <=> 3-Oxotetradecanoyl-[acp]. Dodecanoyl-[acyl-carrier protein] + Malonyl-[acyl-carrier protein] <=> 3-Oxotetradecanoyl-[acp] + CO2 + Acyl-carrier protein (R04726, EC 2.3.1.179). Catalysed by 3-oxoacyl-[acyl-carrier-protein] synthase II: GU243_06375, GU243_17820.
- 3-Oxotetradecanoyl-[acp] <=> (3R)-3-Hydroxytetradecanoyl-[acyl-carrier protein]. (3R)-3-Hydroxytetradecanoyl-[acyl-carrier protein] + NADP+ <=> 3-Oxotetradecanoyl-[acp] + NADPH + H+ (R04566, EC 1.1.1.100). Catalysed by 3-oxoacyl-[acyl-carrier protein] reductase: GU243_04430, GU243_04535, GU243_13590, GU243_22070.
- Tetradecanoyl-[acp] + Malonyl-[acyl-carrier protein] <=> 3-Oxohexadecanoyl-[acp]. Tetradecanoyl-[acp] + Malonyl-[acyl-carrier protein] <=> 3-Oxohexadecanoyl-[acp] + CO2 + Acyl-carrier protein (R04968, EC 2.3.1.179). Catalysed by 3-oxoacyl-[acyl-carrier-protein] synthase II: GU243_06375, GU243_17820.
- 3-Oxohexadecanoyl-[acp] <=> (3R)-3-Hydroxypalmitoyl-[acyl-carrier protein]. (3R)-3-Hydroxypalmitoyl-[acyl-carrier protein] + NADP+ <=> 3-Oxohexadecanoyl-[acp] + NADPH + H+ (R04543, EC 1.1.1.100). Catalysed by 3-oxoacyl-[acyl-carrier protein] reductase: GU243_04430, GU243_04535, GU243_13590, GU243_22070.
- Palmitoyl-CoA <=> trans-Hexadec-2-enoyl-CoA. Palmitoyl-CoA + FAD <=> trans-Hexadec-2-enoyl-CoA + FADH2 (R01279, EC 1.3.3.6). Catalysed by acyl-CoA oxidase: GU243_04520.
- trans-Hexadec-2-enoyl-CoA <=> (S)-3-Hydroxyhexadecanoyl-CoA. (S)-3-Hydroxyhexadecanoyl-CoA <=> trans-Hexadec-2-enoyl-CoA + H2O (R04738, EC 4.2.1.17). Catalysed by enoyl-CoA hydratase: GU243_18740.
- Tetradecanoyl-CoA <=> trans-Tetradec-2-enoyl-CoA. Tetradecanoyl-CoA + FAD <=> trans-Tetradec-2-enoyl-CoA + FADH2 (R03990, EC 1.3.3.6). Catalysed by acyl-CoA oxidase: GU243_04520.
- trans-Tetradec-2-enoyl-CoA <=> (S)-3-Hydroxytetradecanoyl-CoA. (S)-3-Hydroxytetradecanoyl-CoA <=> trans-Tetradec-2-enoyl-CoA + H2O (R04740, EC 4.2.1.17). Catalysed by enoyl-CoA hydratase: GU243_18740.
- Lauroyl-CoA <=> 2-trans-Dodecenoyl-CoA. Lauroyl-CoA + FAD <=> 2-trans-Dodecenoyl-CoA + FADH2 (R03857, EC 1.3.3.6). Catalysed by acyl-CoA oxidase: GU243_04520.
- 2-trans-Dodecenoyl-CoA <=> (S)-3-Hydroxydodecanoyl-CoA. (S)-3-Hydroxydodecanoyl-CoA <=> 2-trans-Dodecenoyl-CoA + H2O (R04170, EC 4.2.1.17). Catalysed by enoyl-CoA hydratase: GU243_18740.
- Decanoyl-CoA <=> trans-Dec-2-enoyl-CoA. Decanoyl-CoA + FAD <=> trans-Dec-2-enoyl-CoA + FADH2 (R04754, EC 1.3.3.6). Catalysed by acyl-CoA oxidase: GU243_04520.
- trans-Dec-2-enoyl-CoA <=> (S)-Hydroxydecanoyl-CoA. (S)-Hydroxydecanoyl-CoA <=> trans-Dec-2-enoyl-CoA + H2O (R04744, EC 4.2.1.17). Catalysed by enoyl-CoA hydratase: GU243_18740.
- Octanoyl-CoA <=> trans-Oct-2-enoyl-CoA. Octanoyl-CoA + FAD <=> trans-Oct-2-enoyl-CoA + FADH2 (R03777, EC 1.3.3.6). Catalysed by acyl-CoA oxidase: GU243_04520.
- trans-Oct-2-enoyl-CoA <=> (S)-3-Hydroxyoctanoyl-CoA. (S)-3-Hydroxyoctanoyl-CoA <=> trans-Oct-2-enoyl-CoA + H2O (R04746, EC 4.2.1.17). Catalysed by enoyl-CoA hydratase: GU243_18740.
- Hexanoyl-CoA <=> trans-Hex-2-enoyl-CoA. Hexanoyl-CoA + FAD <=> trans-Hex-2-enoyl-CoA + FADH2 (R04751, EC 1.3.3.6). Catalysed by acyl-CoA oxidase: GU243_04520.
- trans-Hex-2-enoyl-CoA <=> (S)-Hydroxyhexanoyl-CoA. (S)-Hydroxyhexanoyl-CoA <=> trans-Hex-2-enoyl-CoA + H2O (R04749, EC 4.2.1.17). Catalysed by enoyl-CoA hydratase: GU243_18740.
- 3-Oxohexanoyl-CoA <=> Butanoyl-CoA + Acetyl-CoA. Acetyl-CoA + Butanoyl-CoA <=> CoA + 3-Oxohexanoyl-CoA (R01177, EC 2.3.1.9). Catalysed by acetyl-CoA C-acetyltransferase: GU243_04385, GU243_04530, GU243_09660, GU243_13270, GU243_14800, GU243_16735, GU243_18840, GU243_23805.
- Butanoyl-CoA <=> Crotonoyl-CoA. Butanoyl-CoA + FAD <=> FADH2 + Crotonoyl-CoA (R01175, EC 1.3.3.6). Catalysed by acyl-CoA oxidase: GU243_04520.
- 3-Oxopropanoate <=> 3-Hydroxypropanoate. 3-Hydroxypropanoate + NADP+ <=> 3-Oxopropanoate + NADPH + H+ (R09289, EC 1.1.1.-). Catalysed by 3-hydroxypropanoate dehydrogenase: GU243_17440.
- 3-Hydroxypropionyl-CoA <=> Propenoyl-CoA. 3-Hydroxypropionyl-CoA <=> Propenoyl-CoA + H2O (R03045, EC 4.2.1.17). Catalysed by enoyl-CoA hydratase: GU243_18740.
- Propanoyl-CoA <=> (S)-Methylmalonyl-CoA. ATP + Propanoyl-CoA + HCO3- <=> ADP + Orthophosphate + (S)-Methylmalonyl-CoA (R01859, EC 6.4.1.3). Catalysed by acetyl-CoA/propionyl-CoA/long-chain acyl-CoA carboxylase, biotin carboxylase, biotin carboxyl carrier protein: GU243_22895; propionyl-CoA/long-chain acyl-CoA carboxylase carboxyl transferase subunit: GU243_22935.
- Catechol <=> 2-Hydroxymuconate semialdehyde. Catechol + Oxygen <=> 2-Hydroxymuconate semialdehyde (R00816, EC 1.13.11.2). Catalysed by catechol 2,3-dioxygenase: GU243_16745.
- 4-Methylcatechol <=> 2-Hydroxy-5-methyl-cis,cis-muconic semialdehyde. 4-Methylcatechol + Oxygen <=> 2-Hydroxy-5-methyl-cis,cis-muconic semialdehyde (R05295, EC 1.13.11.2). Catalysed by catechol 2,3-dioxygenase: GU243_16745.
- OPC8-CoA <=> trans-2-Enoyl-OPC8-CoA. OPC8-CoA + FAD <=> trans-2-Enoyl-OPC8-CoA + FADH2 (R07888, EC 1.3.3.6). Catalysed by acyl-CoA oxidase: GU243_04520.
- OPC6-CoA <=> trans-2-Enoyl-OPC6-CoA. OPC6-CoA + FAD <=> trans-2-Enoyl-OPC6-CoA + FADH2 (R07892, EC 1.3.3.6). Catalysed by acyl-CoA oxidase: GU243_04520.
- OPC4-CoA <=> trans-2-Enoyl-OPC4-CoA. OPC4-CoA + FAD <=> trans-2-Enoyl-OPC4-CoA + FADH2 (R07896, EC 1.3.3.6). Catalysed by acyl-CoA oxidase: GU243_04520.
- 2-Oxoglutarate <=> L-Glutamate. L-Glutamate + NADP+ + H2O <=> 2-Oxoglutarate + Ammonia + NADPH + H+ (R00248, EC 1.4.1.13). Catalysed by glutamate synthase (NADPH) small chain: gltD (GU243_02940).
- D-Erythrose 4-phosphate + Glycerone phosphate <=> Sedoheptulose 1,7-bisphosphate. Sedoheptulose 1,7-bisphosphate <=> Glycerone phosphate + D-Erythrose 4-phosphate (R01829, EC 4.1.2.13). Catalysed by fructose-bisphosphate aldolase, class II: GU243_11910, fbaA.
- 5'-Methylthioadenosine <=> S-Methyl-5-thio-D-ribose 1-phosphate. 5'-Methylthioadenosine + Orthophosphate <=> Adenine + S-Methyl-5-thio-D-ribose 1-phosphate (R01402, EC 2.4.2.28). Catalysed by 5'-methylthioadenosine phosphorylase: GU243_01260; purine-nucleoside/S-methyl-5'-thioadenosine phosphorylase / adenosine deaminase: GU243_02280.
- Dolichyl phosphate D-mannose + [Protein]-L-serine <=> (Man)1 (Ser/Thr)1. Dolichyl phosphate D-mannose + [Protein]-L-serine <=> Dolichyl phosphate + G13027 (R07620, EC 2.4.1.109). Catalysed by dolichyl-phosphate-mannose-protein mannosyltransferase: GU243_22665.
- L-Lysine <=> D-Lysine (R00460, EC 5.1.1.10). Catalysed by amino-acid racemase: alr (GU243_05255).
- L-2-Aminoadipate <=> 2-Oxoadipate. L-2-Aminoadipate + 2-Oxoglutarate <=> 2-Oxoadipate + L-Glutamate (R01939, EC 2.6.1.39). Catalysed by 2-aminoadipate transaminase: GU243_12765, GU243_13910.
- Hydrogenobyrinate a,c diamide <=> Cob(II)yrinate a,c diamide. Hydrogenobyrinate a,c diamide + Cobalt ion + ATP + H2O <=> Cob(II)yrinate a,c diamide + Orthophosphate + ADP + H+ (R05227, EC 6.6.1.2). Catalysed by cobaltochelatase CobS: GU243_14375; cobaltochelatase CobT: GU243_14380.
- D-Glycerate <=> 2-Phospho-D-glycerate. D-Glycerate + ATP <=> 2-Phospho-D-glycerate + ADP (R08572, EC 2.7.1.165). Catalysed by glycerate 2-kinase: GU243_13145, GU243_17405.
- Malonyl-[acp] methyl ester <=> 3-Ketoglutaryl-[acp] methyl ester. Malonyl-[acp] methyl ester + Malonyl-[acyl-carrier protein] <=> 3-Ketoglutaryl-[acp] methyl ester + CO2 + Acyl-carrier protein (R10115, EC 2.3.1.179). Catalysed by 3-oxoacyl-[acyl-carrier-protein] synthase II: GU243_06375, GU243_17820.
- 3-Ketoglutaryl-[acp] methyl ester <=> 3-Hydroxyglutaryl-[acp] methyl ester. 3-Ketoglutaryl-[acp] methyl ester + NADPH + H+ <=> 3-Hydroxyglutaryl-[acp] methyl ester + NADP+ (R10116, EC 1.1.1.100). Catalysed by 3-oxoacyl-[acyl-carrier protein] reductase: GU243_04430, GU243_04535, GU243_13590, GU243_22070.
- Glutaryl-[acp] methyl ester <=> 3-Ketopimeloyl-[acp] methyl ester. Glutaryl-[acp] methyl ester + Malonyl-[acyl-carrier protein] <=> 3-Ketopimeloyl-[acp] methyl ester + CO2 + Acyl-carrier protein (R10119, EC 2.3.1.179). Catalysed by 3-oxoacyl-[acyl-carrier-protein] synthase II: GU243_06375, GU243_17820.
- 3-Ketopimeloyl-[acp] methyl ester <=> 3-Hydroxypimeloyl-[acp] methyl ester. 3-Ketopimeloyl-[acp] methyl ester + NADPH + H+ <=> 3-Hydroxypimeloyl-[acp] methyl ester + NADP+ (R10120, EC 1.1.1.100). Catalysed by 3-oxoacyl-[acyl-carrier protein] reductase: GU243_04430, GU243_04535, GU243_13590, GU243_22070.
- GTP <=> 2,5-Diamino-6-(5-phospho-D-ribosylamino)pyrimidin-4(3H)-one. GTP + 4 H2O <=> Formate + 2,5-Diamino-6-(5-phospho-D-ribosylamino)pyrimidin-4(3H)-one + 2 Orthophosphate (R00425, EC 3.5.4.25). Catalysed by GTP cyclohydrolase II: ribA (GU243_02865).
- 5-Amino-6-(1-D-ribitylamino)uracil + L-3,4-Dihydroxybutan-2-one 4-phosphate <=> 6,7-Dimethyl-8-(D-ribityl)lumazine. 5-Amino-6-(1-D-ribitylamino)uracil + L-3,4-Dihydroxybutan-2-one 4-phosphate <=> 6,7-Dimethyl-8-(D-ribityl)lumazine + 2 H2O + Orthophosphate (R04457, EC 2.5.1.78). Catalysed by 6,7-dimethyl-8-ribityllumazine synthase: GU243_02870.
- 6,7-Dimethyl-8-(D-ribityl)lumazine <=> Riboflavin. 2 6,7-Dimethyl-8-(D-ribityl)lumazine <=> Riboflavin + 5-Amino-6-(1-D-ribitylamino)uracil (R00066, EC 2.5.1.9). Catalysed by riboflavin synthase: GU243_02855.
- Riboflavin <=> FMN. ATP + Riboflavin <=> ADP + FMN (R00549, EC 2.7.1.26). Catalysed by riboflavin kinase / FMN adenylyltransferase: GU243_01530.
- FMN <=> FAD. ATP + FMN <=> Diphosphate + FAD (R00161, EC 2.7.7.2). Catalysed by riboflavin kinase / FMN adenylyltransferase: GU243_01530.
- 2-Methoxy-6-all-trans-polyprenyl-1,4-benzoquinol <=> 5-Methoxy-2-methyl-3-(all-trans-polyprenyl)benzene-1,4-diol. S-Adenosyl-L-methionine + 2-Methoxy-6-all-trans-polyprenyl-1,4-benzoquinol <=> S-Adenosyl-L-homocysteine + 5-Methoxy-2-methyl-3-(all-trans-polyprenyl)benzene-1,4-diol (R09737, EC 2.1.1.201). Catalysed by demethylmenaquinone methyltransferase / 2-methoxy-6-polyprenyl-1,4-benzoquinol methylase: GU243_10420.
- Xylitol <=> D-Xylulose. Xylitol + NAD+ <=> D-Xylulose + NADH + H+ (R01896, EC 1.1.1.14). Catalysed by L-iditol 2-dehydrogenase: GU243_13190.
- D-Xylulose <=> D-Xylulose 5-phosphate. ATP + D-Xylulose <=> ADP + D-Xylulose 5-phosphate (R01639, EC 2.7.1.17). Catalysed by xylulokinase: GU243_13770.
- trans-Cinnamate <=> cis-3-(3-Carboxyethenyl)-3,5-cyclohexadiene-1,2-diol. trans-Cinnamate + Oxygen + NADH + H+ <=> cis-3-(3-Carboxyethenyl)-3,5-cyclohexadiene-1,2-diol + NAD+ (R06783, EC 1.14.12.19). Catalysed by 3-phenylpropionate/trans-cinnamate dioxygenase ferredoxin reductase component: GU243_07745, GU243_22810; 3-phenylpropionate/trans-cinnamate dioxygenase ferredoxin component: GU243_04360, GU243_15200.
- L-Tryptophan <=> L-Formylkynurenine. L-Tryptophan + Oxygen <=> L-Formylkynurenine (R00678, EC 1.13.11.11). Catalysed by tryptophan 2,3-dioxygenase: kynA (GU243_01535).
- 3-Hydroxy-L-kynurenine <=> 3-Hydroxyanthranilate. 3-Hydroxy-L-kynurenine + H2O <=> 3-Hydroxyanthranilate + L-Alanine (R02668, EC 3.7.1.3). Catalysed by kynureninase: kynU (GU243_01540).
- Oxaloacetate <=> L-Aspartate. L-Aspartate + 2-Oxoglutarate <=> Oxaloacetate + L-Glutamate (R00355, EC 2.6.1.1). Catalysed by aspartate aminotransferase: GU243_09715.
- Pyruvate <=> L-Alanine. L-Alanine + 2-Oxoglutarate <=> Pyruvate + L-Glutamate (R00258, EC 2.6.1.2). Catalysed by alanine-synthesizing transaminase: GU243_08780.
- (6Z,9Z,12Z,15Z,18Z,21Z)-Tetracosahexaenoyl-CoA => (2E,6Z,9Z,12Z,15Z,18Z,21Z)-Tetracosaheptaenoyl-CoA. (6Z,9Z,12Z,15Z,18Z,21Z)-Tetracosahexaenoyl-CoA + Oxygen <=> (2E,6Z,9Z,12Z,15Z,18Z,21Z)-Tetracosaheptaenoyl-CoA + Hydrogen peroxide (R07934, EC 1.3.3.6). Catalysed by acyl-CoA oxidase: GU243_04520.
- (6Z,9Z,12Z,15Z,18Z)-Tetracosapentaenoyl-CoA => (2E,6Z,9Z,12Z,15Z,18Z)-Tetracosahexaenoyl-CoA. (6Z,9Z,12Z,15Z,18Z)-Tetracosapentaenoyl-CoA + Oxygen <=> (2E,6Z,9Z,12Z,15Z,18Z)-Tetracosahexaenoyl-CoA + Hydrogen peroxide (R07950, EC 1.3.3.6). Catalysed by acyl-CoA oxidase: GU243_04520.
- Anthraniloyl-CoA <=> 2-Methylquinolin-4-ol. Anthraniloyl-CoA + 2 Malonyl-CoA <=> 2-Methylquinolin-4-ol + 3 CO2 + 3 CoA (R12049, EC 2.3.1.-). Catalysed by acyl carrier protein: GU243_06370.
- Indoleglycerol phosphate <=> Indole. Indoleglycerol phosphate <=> Indole + D-Glyceraldehyde 3-phosphate (R02340, EC 4.2.1.20). Catalysed by tryptophan synthase alpha chain: GU243_02925; tryptophan synthase beta chain: trpB.
- D-4'-Phosphopantothenate <=> (R)-4'-Phosphopantothenoyl-L-cysteine. CTP + D-4'-Phosphopantothenate + L-Cysteine <=> CMP + Diphosphate + (R)-4'-Phosphopantothenoyl-L-cysteine (R04231, EC 6.3.2.5). Catalysed by phosphopantothenoylcysteine decarboxylase / phosphopantothenate---cysteine ligase: coaBC (GU243_05035).
- (R)-4'-Phosphopantothenoyl-L-cysteine <=> Pantetheine 4'-phosphate. (R)-4'-Phosphopantothenoyl-L-cysteine <=> Pantetheine 4'-phosphate + CO2 (R03269, EC 4.1.1.36). Catalysed by phosphopantothenoylcysteine decarboxylase / phosphopantothenate---cysteine ligase: coaBC.
- Pantetheine 4'-phosphate <=> Dephospho-CoA. ATP + Pantetheine 4'-phosphate <=> Diphosphate + Dephospho-CoA (R03035, EC 2.7.7.3). Catalysed by pantetheine-phosphate adenylyltransferase: coaD (GU243_06525).
- 7,8-Dihydroneopterin 3'-triphosphate <=> 6-Carboxy-5,6,7,8-tetrahydropterin. 7,8-Dihydroneopterin 3'-triphosphate + H2O <=> 6-Carboxy-5,6,7,8-tetrahydropterin + Acetaldehyde + Triphosphate (R09959, EC 4.1.2.50). Catalysed by 6-pyruvoyltetrahydropterin/6-carboxytetrahydropterin synthase: GU243_19735.
- Acetyl phosphate <=> Acetyl-CoA. Acetyl-CoA + Orthophosphate <=> CoA + Acetyl phosphate (R00230, EC 2.3.1.8). Catalysed by phosphotransacetylase: GU243_14330; phosphate acetyltransferase: GU243_11490.
- Acetate <=> Acetyl-CoA. ATP + Acetate + CoA <=> AMP + Diphosphate + Acetyl-CoA (R00235, EC 6.2.1.1). Catalysed by acetyl-CoA synthetase: acs (GU243_12255), acs (GU243_19030).
- 5,10-Methylenetetrahydrofolate <=> 5-Methyltetrahydrofolate. 5-Methyltetrahydrofolate + NAD+ <=> 5,10-Methylenetetrahydrofolate + NADH + H+ (R07168, EC 1.5.1.54). Catalysed by methylenetetrahydrofolate reductase (NADH): GU243_05755, GU243_11255.
- 2-Oxo-3-hydroxy-4-phosphobutanoate <=> O-Phospho-4-hydroxy-L-threonine. O-Phospho-4-hydroxy-L-threonine + 2-Oxoglutarate <=> 2-Oxo-3-hydroxy-4-phosphobutanoate + L-Glutamate (R05085, EC 2.6.1.52). Catalysed by phosphoserine aminotransferase: GU243_20360.
- Pyridoxine phosphate <=> Pyridoxal phosphate. Pyridoxine phosphate + Oxygen <=> Hydrogen peroxide + Pyridoxal phosphate (R00278, EC 1.4.3.5). Catalysed by pyridoxamine 5'-phosphate oxidase: GU243_01895.
- D-Galactonate <=> 2-Dehydro-3-deoxy-D-galactonate. D-Galactonate <=> 2-Dehydro-3-deoxy-D-galactonate + H2O (R03033, EC 4.2.1.6). Catalysed by galactonate dehydratase: dgoD (GU243_12500).
- 5-Aminopentanal <=> 5-Aminopentanoate. 5-Aminopentanal + NAD+ + H2O <=> 5-Aminopentanoate + NADH + H+ (R12215, EC 1.2.1.19). Catalysed by aminobutyraldehyde dehydrogenase: GU243_13815.
- Thiamin monophosphate <=> Thiamine. Thiamin monophosphate + H2O <=> Thiamine + Orthophosphate (R02135, EC 3.1.3.100). Catalysed by ribosome biogenesis GTPase / thiamine phosphate phosphatase: rsgA (GU243_03970), rsgA (GU243_07335).
- 2-trans,6-trans-Farnesal <=> Farnesoic acid. 2-trans,6-trans-Farnesal + NAD+ + H2O <=> Farnesoic acid + NADH + H+ (R08146, EC 1.2.1.3). Catalysed by aldehyde dehydrogenase (NAD+): GU243_13515.
- 5,6-Dihydrouracil <=> 3-Ureidopropionate. 5,6-Dihydrouracil + H2O <=> 3-Ureidopropionate (R02269, EC 3.5.2.2). Catalysed by dihydropyrimidinase: GU243_12930.
- (R)-5,6-Dihydrothymine <=> (R)-3-Ureidoisobutyrate. (R)-5,6-Dihydrothymine + H2O <=> (R)-3-Ureidoisobutyrate (R03055, EC 3.5.2.2). Catalysed by dihydropyrimidinase: GU243_12930.
- Carbamoyl phosphate <=> N-Carbamoyl-L-aspartate. Carbamoyl phosphate + L-Aspartate <=> Orthophosphate + N-Carbamoyl-L-aspartate (R01397, EC 2.1.3.2). Catalysed by aspartate carbamoyltransferase catalytic subunit: GU243_05080.
- N-Carbamoyl-L-aspartate <=> (S)-Dihydroorotate. (S)-Dihydroorotate + H2O <=> N-Carbamoyl-L-aspartate (R01993, EC 3.5.2.3). Catalysed by dihydroorotase: GU243_05075.
- Orotate + 5-Phospho-alpha-D-ribose 1-diphosphate <=> Orotidine 5'-phosphate. Orotidine 5'-phosphate + Diphosphate <=> Orotate + 5-Phospho-alpha-D-ribose 1-diphosphate (R01870, EC 2.4.2.10). Catalysed by orotate phosphoribosyltransferase: GU243_18950.
- Isocitrate <=> Glyoxylate. Isocitrate <=> Succinate + Glyoxylate (R00479, EC 4.1.3.1). Catalysed by isocitrate/methylisocitrate lyase: aceA.
- Maleic acid <=> Fumarate (R01087, EC 5.2.1.1). Catalysed by maleate isomerase: GU243_12935.
- L-Threonine <=> 2-Oxobutanoate. L-Threonine <=> 2-Oxobutanoate + Ammonia (R00996, EC 4.3.1.19). Catalysed by threonine dehydratase: GU243_13095, GU243_22470.
- (Gal)1 (GlcNAc)2 (S)1 <=> (Gal)1 (GlcNAc)1 (S)1. G13074 + H2O <=> G01391 + N-Acetyl-D-glucosamine (R07809, EC 3.2.1.52). Catalysed by hexosaminidase: GU243_13455.
- (Gal)1 (GlcNAc)2 (S)2 <=> (Gal)1 (GlcNAc)1 (S)1. G13073 + H2O <=> G01391 + N-Acetyl-D-glucosamine 6-sulfate (R07810, EC 3.2.1.52). Catalysed by hexosaminidase: GU243_13455.
- 7,8-Dihydroneopterin 3'-triphosphate <=> 6-Pyruvoyltetrahydropterin. 7,8-Dihydroneopterin 3'-triphosphate <=> 6-Pyruvoyltetrahydropterin + Triphosphate (R04286, EC 4.2.3.12). Catalysed by 6-pyruvoyltetrahydropterin/6-carboxytetrahydropterin synthase: GU243_19735.
- L-Serine <=> O-Acetyl-L-serine. L-Serine + Acetyl-CoA <=> O-Acetyl-L-serine + CoA (R00586, EC 2.3.1.30). Catalysed by serine O-acetyltransferase: cysE (GU243_06275).
- Very-long-chain acyl-CoA <=> Very-long-chain alpha-carboxyacyl-CoA. ATP + Very-long-chain acyl-CoA + HCO3- <=> ADP + Orthophosphate + Very-long-chain alpha-carboxyacyl-CoA (R13256, EC 6.4.1.-). Catalysed by acetyl-CoA/propionyl-CoA/long-chain acyl-CoA carboxylase, biotin carboxylase, biotin carboxyl carrier protein: GU243_22895; propionyl-CoA/long-chain acyl-CoA carboxylase carboxyl transferase subunit: GU243_22935.
- 4-Fumarylacetoacetate <=> Acetoacetate + Fumarate. Acetoacetate + Fumarate <=> 4-Fumarylacetoacetate + H2O (R01364, EC 3.7.1.2). Catalysed by fumarylacetoacetase: fahA (GU243_00760).
- Propanoyl-CoA <=> Propenoyl-CoA. Propanoyl-CoA + Oxygen <=> Propenoyl-CoA + Hydrogen peroxide (R12356, EC 1.3.3.6). Catalysed by acyl-CoA oxidase: GU243_04520.
- 3-Oxopropanoate <=> Acetyl-CoA. 3-Oxopropanoate + CoA + NAD+ <=> Acetyl-CoA + CO2 + NADH + H+ (R00705, EC 1.2.1.18, 1.2.1.27). Catalysed by malonate-semialdehyde dehydrogenase (acetylating) / methylmalonate-semialdehyde dehydrogenase: mmsA (GU243_18725), mmsA (GU243_20555), mmsA (GU243_23150).
- 3-Oxopropanoate <=> Acetyl-CoA. 3-Oxopropanoate + CoA + NADP+ <=> Acetyl-CoA + CO2 + NADPH + H+ (R00706, EC 1.2.1.18). Catalysed by malonate-semialdehyde dehydrogenase (acetylating) / methylmalonate-semialdehyde dehydrogenase: mmsA.
- Pantothenate <=> D-4'-Phosphopantothenate. ATP + Pantothenate <=> ADP + D-4'-Phosphopantothenate (R03018, EC 2.7.1.33). Catalysed by type I pantothenate kinase: GU243_09285.
- L-Ribulose 5-phosphate <=> D-Xylulose 5-phosphate (R05850, EC 5.1.3.4). Catalysed by L-ribulose-5-phosphate 4-epimerase: GU243_15725.
- D-Galacturonate <=> D-Tagaturonate (R01983, EC 5.3.1.12). Catalysed by glucuronate isomerase: uxaC.
- Acetoacetate <=> (R)-3-Hydroxybutanoate. (R)-3-Hydroxybutanoate + NAD+ <=> Acetoacetate + NADH + H+ (R01361, EC 1.1.1.30). Catalysed by 3-hydroxybutyrate dehydrogenase: GU243_18395.
- 3-Aminopropanal <=> beta-Alanine. 3-Aminopropanal + NAD+ + H2O <=> beta-Alanine + NADH + H+ (R00904, EC 1.2.1.3). Catalysed by aldehyde dehydrogenase (NAD+): GU243_13515.
- 8-Amino-7-(carboxyamino)nonanoate <=> Dethiobiotin. 8-Amino-7-(carboxyamino)nonanoate + ATP <=> Dethiobiotin + ADP + Orthophosphate (R12934, EC 6.3.3.3). Catalysed by dethiobiotin synthetase: bioD.
- L-Glutamate + L-Cysteine <=> gamma-L-Glutamyl-L-cysteine. ATP + L-Glutamate + L-Cysteine <=> ADP + Orthophosphate + gamma-L-Glutamyl-L-cysteine (R00894, EC 6.3.2.2). Catalysed by glutamate---cysteine ligase / carboxylate-amine ligase: GU243_09165, GU243_14845.
- 1D-myo-Inositol 3-phosphate <=> myo-Inositol. 1D-myo-Inositol 3-phosphate + H2O <=> myo-Inositol + Orthophosphate (R01187, EC 3.1.3.25). Catalysed by myo-inositol-1(or 4)-monophosphatase: GU243_20480, GU243_23025.
- N4-Acetylaminobutanal <=> 4-Acetamidobutanoate. N4-Acetylaminobutanal + NAD+ + H2O <=> 4-Acetamidobutanoate + NADH + H+ (R05050, EC 1.2.1.3). Catalysed by aldehyde dehydrogenase (NAD+): GU243_13515.
